Streptomycin biosynthesis in Corynebacterium pseudotuberculosis (strain C231)
Subsystem of Path2Models BMID000000142536, a genome-scale metabolic model of Corynebacterium pseudotuberculosis (strain C231). It holds 5 reactions and 6 genes.
The model assigns no subsystems; reactions are grouped by the KEGG pathway of their KEGG reaction, so a group may be only a fragment of its pathway. Arrows are two-way because the pipeline did not curate directions.

- H(+) + beta-D-glucose 6-phosphate(2-) + ADP ⇌ ATP + D-glucopyranose in the intracellular. ATP:D-glucose 6-phosphotransferase (EC 2.7.1.1, 2.7.1.2), encoded by CpC231_1414 or CpC231_2056.
- beta-D-glucose 6-phosphate(2-) ⇌ 1D-myo-inositol 3-phosphate(2-) in the intracellular. 1D-myo-inositol-3-phosphate lyase (isomerizing) (EC 5.5.1.4), encoded by CpC231_0065.
- H2O + 1D-myo-inositol 3-phosphate(2-) ⇌ myo-inositol + phosphate in the intracellular. 1D-myo-Inositol 3-phosphate phosphohydrolase (EC 3.1.3.25), encoded by CpC231_1351.
- H2O + dTDP-4-dehydro-6-deoxy-alpha-D-glucose ⇌ dTDP-alpha-D-glucose in the intracellular. dTDPglucose 4,6-hydro-lyase (EC 4.2.1.46), encoded by CpC231_0237.
- H(+) + diphosphate(3-) + dTDP-alpha-D-glucose ⇌ H(+) + dTTP(3-) + alpha-D-glucose 1-phosphate(2-) in the intracellular. dTTP:alpha-D-glucose-1-phosphate thymidylyltransferase (EC 2.7.7.24, 2.7.7.33), encoded by CpC231_0235.

Genes: CpC231_1414, CpC231_2056, CpC231_1351, CpC231_0065, CpC231_0237, CpC231_0235